A KEGG organism pathway
Organism: Oceanimonas pelagia (Prokaryotes > Bacteria > other Gammaproteobacteria > Oceanimonas) (part 1 of 2)
Derived from the reference map by orthology, which does not show that the pathway is active here.

Reaction sequence 1:
1. L-Glutamate => L-Glutamyl-tRNA(Glu). tRNA(Glu) + L-Glutamate + ATP <=> L-Glutamyl-tRNA(Glu) + Diphosphate + AMP (R05578, EC 6.1.1.17). Catalysed by glutamyl-tRNA synthetase: gltX (PU634_12225).
2. L-Glutamyl-tRNA(Glu) => (S)-4-Amino-5-oxopentanoate. L-Glutamyl-tRNA(Glu) + NADPH + H+ <=> (S)-4-Amino-5-oxopentanoate + tRNA(Glu) + NADP+ (R04109, EC 1.2.1.70). Catalysed by glutamyl-tRNA reductase: hemA (PU634_11295).
3. (S)-4-Amino-5-oxopentanoate => 5-Aminolevulinate. 5-Aminolevulinate <=> (S)-4-Amino-5-oxopentanoate (R02272, EC 5.4.3.8). Catalysed by glutamate-1-semialdehyde 2,1-aminomutase: hemL (PU634_14170).
4. 5-Aminolevulinate => Porphobilinogen. 2 5-Aminolevulinate <=> Porphobilinogen + 2 H2O (R00036, EC 4.2.1.24). Catalysed by porphobilinogen synthase: hemB (PU634_00070).
5. Porphobilinogen => Hydroxymethylbilane. 4 Porphobilinogen + H2O <=> Hydroxymethylbilane + 4 Ammonia (R00084, EC 2.5.1.61). Catalysed by hydroxymethylbilane synthase: hemC (PU634_16060).
6. Hydroxymethylbilane => Uroporphyrinogen III. Hydroxymethylbilane <=> Uroporphyrinogen III + H2O (R03165, EC 4.2.1.75). Catalysed by uroporphyrinogen-III synthase: PU634_16055.
7. Uroporphyrinogen III => Coproporphyrinogen III. Uroporphyrinogen III <=> Coproporphyrinogen III + 4 CO2 (R03197, EC 4.1.1.37). Catalysed by uroporphyrinogen decarboxylase: hemE (PU634_12825).
8. Coproporphyrinogen III => Protoporphyrinogen IX. Coproporphyrinogen III + Oxygen <=> Protoporphyrinogen IX + 2 CO2 + 2 H2O (R03220, EC 1.3.3.3). Catalysed by coproporphyrinogen III oxidase: hemF (PU634_00785). Alternatively: Coproporphyrinogen III + 2 S-Adenosyl-L-methionine <=> Protoporphyrinogen IX + 2 CO2 + 2 L-Methionine + 2 5'-Deoxyadenosine (R06895, EC 1.3.98.3). Catalysed by oxygen-independent coproporphyrinogen III oxidase: hemN (PU634_16245).
9. Protoporphyrinogen IX => Protoporphyrin. Protoporphyrinogen IX + 3 Quinone <=> Protoporphyrin + 3 Hydroquinone (R09489, EC 1.3.5.3). Catalysed by menaquinone-dependent protoporphyrinogen oxidase: hemG (PU634_15500).
10. Protoporphyrin => Heme. Protoporphyrin + Fe2+ <=> Heme + 2 H+ (R00310, EC 4.98.1.1). Catalysed by protoporphyrin/coproporphyrin ferrochelatase: hemH (PU634_08675).

Reaction sequence 2:
1. Cob(II)yrinate a,c diamide => Adenosyl cobyrinate a,c diamide. 2 ATP + 2 Cob(II)yrinate a,c diamide + [Reduced NADPH---hemoprotein reductase] <=> 2 Triphosphate + 2 Adenosyl cobyrinate a,c diamide + [Oxidized NADPH---hemoprotein reductase] (R12184, EC 2.5.1.17). Catalysed by cob(I)alamin adenosyltransferase: PU634_14615; cob(I)alamin adenosyltransferase: cobO (PU634_08495).
2. Adenosyl cobyrinate a,c diamide => Adenosyl cobyrinate hexaamide. Adenosyl cobyrinate a,c diamide + 4 L-Glutamine + 4 ATP + 4 H2O <=> Adenosyl cobyrinate hexaamide + 4 L-Glutamate + 4 Orthophosphate + 4 ADP (R05225, EC 6.3.5.10). Catalysed by adenosylcobyric acid synthase: PU634_08500.
3. Adenosyl cobyrinate hexaamide => Adenosyl cobinamide. ATP + Adenosyl cobyrinate hexaamide + (R)-1-Aminopropan-2-ol <=> ADP + Orthophosphate + Adenosyl cobinamide (R07302, EC 6.3.1.10). Catalysed by adenosylcobinamide-phosphate synthase: PU634_14130.
4. Adenosyl cobinamide => Adenosyl cobinamide phosphate. Adenosyl cobinamide + ATP <=> Adenosyl cobinamide phosphate + ADP (R05221, EC 2.7.1.156). Catalysed by adenosylcobinamide kinase / adenosylcobinamide-phosphate guanylyltransferase: cobU (PU634_12235). Alternatively: Adenosyl cobinamide + GTP <=> Adenosyl cobinamide phosphate + GDP (R06558, EC 2.7.1.156). Catalysed by adenosylcobinamide kinase / adenosylcobinamide-phosphate guanylyltransferase: cobU.
  Alternative to steps 3-4: Adenosyl cobyrinate hexaamide => Adenosyl cobinamide phosphate. Adenosyl cobyrinate hexaamide + D-1-Aminopropan-2-ol O-phosphate + ATP <=> Adenosyl cobinamide phosphate + ADP + Orthophosphate (R06529, EC 6.3.1.10). Catalysed by adenosylcobinamide-phosphate synthase: PU634_14130.
5. Adenosyl cobinamide phosphate => Adenosine-GDP-cobinamide. Adenosyl cobinamide phosphate + GTP <=> Adenosine-GDP-cobinamide + Diphosphate (R05222, EC 2.7.7.62). Catalysed by adenosylcobinamide kinase / adenosylcobinamide-phosphate guanylyltransferase: cobU.
6. New starting compound: Dimethylbenzimidazole => N1-(5-Phospho-alpha-D-ribosyl)-5,6-dimethylbenzimidazole. Nicotinate D-ribonucleotide + Dimethylbenzimidazole <=> Nicotinate + N1-(5-Phospho-alpha-D-ribosyl)-5,6-dimethylbenzimidazole + H+ (R04148, EC 2.4.2.21). Catalysed by nicotinate-nucleotide--dimethylbenzimidazole phosphoribosyltransferase: cobT (PU634_08580).
7. N1-(5-Phospho-alpha-D-ribosyl)-5,6-dimethylbenzimidazole => alpha-Ribazole. N1-(5-Phospho-alpha-D-ribosyl)-5,6-dimethylbenzimidazole + H2O <=> alpha-Ribazole + Orthophosphate (R04594, EC 3.1.3.73). Catalysed by alpha-ribazole phosphatase: PU634_08590.
8. Adenosine-GDP-cobinamide + alpha-Ribazole => Cobamide coenzyme. Cobamide coenzyme + GMP <=> Adenosine-GDP-cobinamide + alpha-Ribazole (R05223, EC 2.7.8.26). Catalysed by adenosylcobinamide-GDP ribazoletransferase: cobS (PU634_08585).

Reaction sequence 3:
1. GTP => 2,5-Diamino-6-(5-phospho-D-ribosylamino)pyrimidin-4(3H)-one. GTP + 4 H2O <=> Formate + 2,5-Diamino-6-(5-phospho-D-ribosylamino)pyrimidin-4(3H)-one + 2 Orthophosphate (R00425, EC 3.5.4.25). Catalysed by GTP cyclohydrolase II: ribA (PU634_08945); 3,4-dihydroxy 2-butanone 4-phosphate synthase / GTP cyclohydrolase II: ribBA (PU634_11780).
2. 2,5-Diamino-6-(5-phospho-D-ribosylamino)pyrimidin-4(3H)-one => 5-Amino-6-(5'-phosphoribosylamino)uracil. 2,5-Diamino-6-(5-phospho-D-ribosylamino)pyrimidin-4(3H)-one + H2O <=> 5-Amino-6-(5'-phosphoribosylamino)uracil + Ammonia (R03459, EC 3.5.4.26). Catalysed by diaminohydroxyphosphoribosylaminopyrimidine deaminase / 5-amino-6-(5-phosphoribosylamino)uracil reductase: ribD (PU634_11790).
3. 5-Amino-6-(5'-phosphoribosylamino)uracil => 5-Amino-6-(5'-phospho-D-ribitylamino)uracil. 5-Amino-6-(5'-phospho-D-ribitylamino)uracil + NADP+ <=> 5-Amino-6-(5'-phosphoribosylamino)uracil + NADPH + H+ (R03458, EC 1.1.1.193). Catalysed by diaminohydroxyphosphoribosylaminopyrimidine deaminase / 5-amino-6-(5-phosphoribosylamino)uracil reductase: ribD.
4. 5-Amino-6-(5'-phospho-D-ribitylamino)uracil => 5-Amino-6-(1-D-ribitylamino)uracil. 5-Amino-6-(5'-phospho-D-ribitylamino)uracil + H2O <=> 5-Amino-6-(1-D-ribitylamino)uracil + Orthophosphate (R07280, EC 3.1.3.104). Catalysed by FMN hydrolase / 5-amino-6-(5-phospho-D-ribitylamino)uracil phosphatase: PU634_16100.
5. New starting compound: D-Ribulose 5-phosphate => L-3,4-Dihydroxybutan-2-one 4-phosphate. D-Ribulose 5-phosphate <=> L-3,4-Dihydroxybutan-2-one 4-phosphate + Formate (R07281, EC 4.1.99.12). Catalysed by 3,4-dihydroxy 2-butanone 4-phosphate synthase / GTP cyclohydrolase II: ribBA.
6. 5-Amino-6-(1-D-ribitylamino)uracil + L-3,4-Dihydroxybutan-2-one 4-phosphate => 6,7-Dimethyl-8-(D-ribityl)lumazine. 5-Amino-6-(1-D-ribitylamino)uracil + L-3,4-Dihydroxybutan-2-one 4-phosphate <=> 6,7-Dimethyl-8-(D-ribityl)lumazine + 2 H2O + Orthophosphate (R04457, EC 2.5.1.78). Catalysed by 6,7-dimethyl-8-ribityllumazine synthase: ribE (PU634_11730).
7. 6,7-Dimethyl-8-(D-ribityl)lumazine => Riboflavin. 2 6,7-Dimethyl-8-(D-ribityl)lumazine <=> Riboflavin + 5-Amino-6-(1-D-ribitylamino)uracil (R00066, EC 2.5.1.9). Catalysed by riboflavin synthase: PU634_07345, PU634_11785.
8. Riboflavin => FMN. ATP + Riboflavin <=> ADP + FMN (R00549, EC 2.7.1.26). Catalysed by riboflavin kinase / FMN adenylyltransferase: ribF (PU634_13170).
9. FMN => FAD. ATP + FMN <=> Diphosphate + FAD (R00161, EC 2.7.7.2). Catalysed by riboflavin kinase / FMN adenylyltransferase: ribF.

Reaction sequence 4:
1. Chorismate <=> 4-Hydroxybenzoate. 4-Hydroxybenzoate + Pyruvate <=> Chorismate (R01302, EC 4.1.3.40). Catalysed by chorismate lyase: PU634_14765.
2. 4-Hydroxybenzoate + all-trans-Polyprenyl diphosphate => 4-Hydroxy-3-polyprenylbenzoate. all-trans-Polyprenyl diphosphate + 4-Hydroxybenzoate <=> 4-Hydroxy-3-polyprenylbenzoate + Diphosphate (R05000, EC 2.5.1.39). Catalysed by 4-hydroxybenzoate polyprenyltransferase: ubiA (PU634_14760).
3. 4-Hydroxy-3-polyprenylbenzoate => 2-Polyprenylphenol. 2-Polyprenylphenol + CO2 <=> 4-Hydroxy-3-polyprenylbenzoate (R04985, EC 4.1.1.98). Catalysed by 4-hydroxy-3-polyprenylbenzoate decarboxylase: ubiD (PU634_00095); flavin prenyltransferase: PU634_14255.
4. 2-Polyprenylphenol => 2-Polyprenyl-6-hydroxyphenol. 2-Polyprenylphenol + NADPH + H+ + Oxygen <=> 2-Polyprenyl-6-hydroxyphenol + NADP+ + H2O (R08768, EC 1.14.13.240). Catalysed by 2-polyprenylphenol 6-hydroxylase: PU634_09880.
5. 2-Polyprenyl-6-hydroxyphenol => 2-Polyprenyl-6-methoxyphenol. 2-Polyprenyl-6-hydroxyphenol + S-Adenosyl-L-methionine <=> 2-Polyprenyl-6-methoxyphenol + S-Adenosyl-L-homocysteine (R08769, EC 2.1.1.222). Catalysed by 2-polyprenyl-6-hydroxyphenyl methylase / 3-demethylubiquinone-9 3-methyltransferase: ubiG (PU634_06175).
6. 2-Polyprenyl-6-methoxyphenol => 2-Methoxy-6-all-trans-polyprenyl-1,4-benzoquinol. 2-Polyprenyl-6-methoxyphenol + Oxygen <=> 2-Methoxy-6-all-trans-polyprenyl-1,4-benzoquinol + H2O (R12658, EC 1.14.13.-). Catalysed by 2-octaprenyl-6-methoxyphenol hydroxylase: ubiH (PU634_09885).
7. 2-Methoxy-6-all-trans-polyprenyl-1,4-benzoquinol => 5-Methoxy-2-methyl-3-(all-trans-polyprenyl)benzene-1,4-diol. S-Adenosyl-L-methionine + 2-Methoxy-6-all-trans-polyprenyl-1,4-benzoquinol <=> S-Adenosyl-L-homocysteine + 5-Methoxy-2-methyl-3-(all-trans-polyprenyl)benzene-1,4-diol (R09737, EC 2.1.1.201). Catalysed by demethylmenaquinone methyltransferase / 2-methoxy-6-polyprenyl-1,4-benzoquinol methylase: ubiE (PU634_00035).
8. 5-Methoxy-2-methyl-3-(all-trans-polyprenyl)benzene-1,4-diol => 3-Demethylubiquinol. 5-Methoxy-2-methyl-3-(all-trans-polyprenyl)benzene-1,4-diol + Reduced acceptor + Oxygen <=> 3-Demethylubiquinol + Acceptor + H2O (R12067, EC 1.14.99.60). Catalysed by 3-demethoxyubiquinol 3-hydroxylase: PU634_11365.
9. 3-Demethylubiquinol => Ubiquinol. S-Adenosyl-L-methionine + 3-Demethylubiquinol <=> S-Adenosyl-L-homocysteine + Ubiquinol (R12657, EC 2.1.1.64). Catalysed by 2-polyprenyl-6-hydroxyphenyl methylase / 3-demethylubiquinone-9 3-methyltransferase: ubiG.

Reaction sequence 5 (genes listed for only part of it):
1. GTP => Formamidopyrimidine nucleoside triphosphate. GTP + H2O <=> Formamidopyrimidine nucleoside triphosphate (R00428, EC 3.5.4.16). Catalysed by GTP cyclohydrolase IA: folE (PU634_06485).
2. Formamidopyrimidine nucleoside triphosphate => 2,5-Diaminopyrimidine nucleoside triphosphate. Formamidopyrimidine nucleoside triphosphate + H2O <=> 2,5-Diaminopyrimidine nucleoside triphosphate + Formate (R05046, EC 3.5.4.16). Catalysed by GTP cyclohydrolase IA: folE.
3. 2,5-Diaminopyrimidine nucleoside triphosphate <=> 2,5-Diamino-6-(5'-triphosphoryl-3',4'-trihydroxy-2'-oxopentyl)-amino-4-oxopyrimidine (R05048, EC 3.5.4.16). Catalysed by GTP cyclohydrolase IA: folE.
4. 2,5-Diamino-6-(5'-triphosphoryl-3',4'-trihydroxy-2'-oxopentyl)-amino-4-oxopyrimidine => 7,8-Dihydroneopterin 3'-triphosphate. 7,8-Dihydroneopterin 3'-triphosphate + H2O <=> 2,5-Diamino-6-(5'-triphosphoryl-3',4'-trihydroxy-2'-oxopentyl)-amino-4-oxopyrimidine (R04639, EC 3.5.4.16). Catalysed by GTP cyclohydrolase IA: folE.
5. 7,8-Dihydroneopterin 3'-triphosphate => Dihydroneopterin phosphate. 7,8-Dihydroneopterin 3'-triphosphate + H2O <=> Dihydroneopterin phosphate + Diphosphate (R04638, EC 3.6.1.67). Catalysed by dihydroneopterin triphosphate diphosphatase: nudB (PU634_09680).
6. Dihydroneopterin phosphate => 7,8-Dihydroneopterin. Reaction R04621. No gene is listed for this step.
  Alternative to steps 5-6: 7,8-Dihydroneopterin 3'-triphosphate => 7,8-Dihydroneopterin. 7,8-Dihydroneopterin 3'-triphosphate + 3 H2O <=> 7,8-Dihydroneopterin + 3 Orthophosphate (R04620, EC 3.1.3.1). Catalysed by alkaline phosphatase D: PU634_07575.
7. 7,8-Dihydroneopterin => 6-(Hydroxymethyl)-7,8-dihydropterin. 7,8-Dihydroneopterin <=> Glycolaldehyde + 6-(Hydroxymethyl)-7,8-dihydropterin (R03504, EC 4.1.2.25). Catalysed by 7,8-dihydroneopterin aldolase/epimerase/oxygenase: folB (PU634_01230).
8. 6-(Hydroxymethyl)-7,8-dihydropterin => 6-Hydroxymethyl-7,8-dihydropterin diphosphate. ATP + 6-(Hydroxymethyl)-7,8-dihydropterin <=> AMP + 6-Hydroxymethyl-7,8-dihydropterin diphosphate (R03503, EC 2.7.6.3). Catalysed by 2-amino-4-hydroxy-6-hydroxymethyldihydropteridine diphosphokinase: folK (PU634_14220).
9. From the product of step 7: 6-(Hydroxymethyl)-7,8-dihydropterin => Dihydropteroate. 6-(Hydroxymethyl)-7,8-dihydropterin + 4-Aminobenzoate <=> Dihydropteroate + H2O (R03066, EC 2.5.1.15). Catalysed by dihydropteroate synthase: folP (PU634_10045).
10. From the product of step 8: 6-Hydroxymethyl-7,8-dihydropterin diphosphate => Dihydropteroate. 6-Hydroxymethyl-7,8-dihydropterin diphosphate + 4-Aminobenzoate <=> Diphosphate + Dihydropteroate (R03067, EC 2.5.1.15). Catalysed by dihydropteroate synthase: folP.
11. Dihydropteroate => Dihydrofolate. ATP + Dihydropteroate + L-Glutamate <=> ADP + Orthophosphate + Dihydrofolate (R02237, EC 6.3.2.12, 6.3.2.17). Catalysed by dihydrofolate synthase / folylpolyglutamate synthase: folC (PU634_09005).
12. Dihydrofolate <=> Tetrahydrofolate. Tetrahydrofolate + NAD+ <=> Dihydrofolate + NADH + H+ (R00936, EC 1.5.1.3). Catalysed by dihydrofolate reductase: folA (PU634_12430). Alternatively: Tetrahydrofolate + NADP+ <=> Dihydrofolate + NADPH + H+ (R00939, EC 1.5.1.3). Catalysed by dihydrofolate reductase: folA.

Reaction sequence 6 (genes listed for only part of it):
1. Sulfur-carrier protein => Adenylyl-[sulfur-carrier protein]. Sulfur-carrier protein + ATP <=> Adenylyl-[sulfur-carrier protein] + Diphosphate (R07459, EC 2.7.7.73). Catalysed by sulfur carrier protein ThiS adenylyltransferase: moeB (PU634_15340).
2. Adenylyl-[sulfur-carrier protein] => Thiocarboxy-[sulfur-carrier protein]. [Enzyme]-S-sulfanylcysteine + Adenylyl-[sulfur-carrier protein] + Reduced acceptor <=> AMP + Thiocarboxy-[sulfur-carrier protein] + [Enzyme]-cysteine + Acceptor (R07461, EC 2.8.1.4). Catalysed by tRNA uracil 4-sulfurtransferase: thiI (PU634_11650).
3. New starting compound: L-Tyrosine => Iminoglycine. L-Tyrosine + S-Adenosyl-L-methionine + Reduced acceptor <=> Iminoglycine + 4-Cresol + 5'-Deoxyadenosine + L-Methionine + Acceptor (R10246, EC 4.1.99.19). Catalysed by 2-iminoacetate synthase: thiH (PU634_15325).
4. 1-Deoxy-D-xylulose 5-phosphate + Iminoglycine + Thiocarboxy-[sulfur-carrier protein] => 2-[(2R,5Z)-2-Carboxy-4-methylthiazol-5(2H)-ylidene]ethyl phosphate. 1-Deoxy-D-xylulose 5-phosphate + Iminoglycine + Thiocarboxy-[sulfur-carrier protein] <=> 2-[(2R,5Z)-2-Carboxy-4-methylthiazol-5(2H)-ylidene]ethyl phosphate + Sulfur-carrier protein + 2 H2O (R10247, EC 2.8.1.10). Catalysed by thiazole synthase: PU634_15330.
5. 2-[(2R,5Z)-2-Carboxy-4-methylthiazol-5(2H)-ylidene]ethyl phosphate => 2-(2-Carboxy-4-methylthiazol-5-yl)ethyl phosphate. Reaction R09977. No gene is listed for this step.
6. New starting compound: Aminoimidazole ribotide => 4-Amino-2-methyl-5-(phosphooxymethyl)pyrimidine. Aminoimidazole ribotide + S-Adenosyl-L-methionine <=> 4-Amino-2-methyl-5-(phosphooxymethyl)pyrimidine + 5'-Deoxyadenosine + L-Methionine + Formate + CO (R03472, EC 4.1.99.17). Catalysed by phosphomethylpyrimidine synthase: thiC (PU634_15350).
7. 4-Amino-2-methyl-5-(phosphooxymethyl)pyrimidine => 4-Amino-5-hydroxymethyl-2-methylpyrimidine diphosphate. ATP + 4-Amino-2-methyl-5-(phosphooxymethyl)pyrimidine <=> ADP + 4-Amino-5-hydroxymethyl-2-methylpyrimidine diphosphate (R04509, EC 2.7.4.7). Catalysed by hydroxymethylpyrimidine/phosphomethylpyrimidine kinase: thiD (PU634_16150); hydroxymethylpyrimidine kinase / phosphomethylpyrimidine kinase / thiamine-phosphate diphosphorylase: thiE (PU634_15345).
8. 4-Amino-5-hydroxymethyl-2-methylpyrimidine diphosphate + 2-(2-Carboxy-4-methylthiazol-5-yl)ethyl phosphate => Thiamin monophosphate. 4-Amino-5-hydroxymethyl-2-methylpyrimidine diphosphate + 2-(2-Carboxy-4-methylthiazol-5-yl)ethyl phosphate <=> Thiamin monophosphate + Diphosphate + CO2 (R10712, EC 2.5.1.3). Catalysed by thiamine-phosphate pyrophosphorylase: thiE (PU634_15300); hydroxymethylpyrimidine kinase / phosphomethylpyrimidine kinase / thiamine-phosphate diphosphorylase: thiE.
9. Thiamin monophosphate => Thiamin diphosphate. ATP + Thiamin monophosphate <=> ADP + Thiamin diphosphate (R00617, EC 2.7.4.16). Catalysed by thiamine-monophosphate kinase: thiL (PU634_11720).

Reaction sequence 7:
1. L-Glutamyl-tRNA(Glu) => (S)-4-Amino-5-oxopentanoate. Reaction R04109 (hemA), as in step 2 of reaction sequence 1.
2. (S)-4-Amino-5-oxopentanoate => 5-Aminolevulinate. Reaction R02272 (hemL), as in step 3 of reaction sequence 1.
3. 5-Aminolevulinate => Porphobilinogen. Reaction R00036 (hemB), as in step 4 of reaction sequence 1.
4. Porphobilinogen => Hydroxymethylbilane. Reaction R00084 (hemC), as in step 5 of reaction sequence 1.
5. Hydroxymethylbilane => Uroporphyrinogen III. Reaction R03165 (PU634_16055), as in step 6 of reaction sequence 1.
6. Uroporphyrinogen III => Precorrin 2. 2 S-Adenosyl-L-methionine + Uroporphyrinogen III <=> 2 S-Adenosyl-L-homocysteine + Precorrin 2 (R03194, EC 2.1.1.107). Catalysed by uroporphyrin-III C-methyltransferase / precorrin-2 dehydrogenase / sirohydrochlorin ferrochelatase: cysG (PU634_14275); uroporphyrin-III C-methyltransferase: PU634_16050.
7. Precorrin 2 => Sirohydrochlorin. Precorrin 2 + NAD+ <=> Sirohydrochlorin + NADH + H+ (R03947, EC 1.3.1.76). Catalysed by uroporphyrin-III C-methyltransferase / precorrin-2 dehydrogenase / sirohydrochlorin ferrochelatase: cysG.
8. Sirohydrochlorin => Siroheme. Siroheme + 2 H+ <=> Fe2+ + Sirohydrochlorin (R02864, EC 4.99.1.4). Catalysed by uroporphyrin-III C-methyltransferase / precorrin-2 dehydrogenase / sirohydrochlorin ferrochelatase: cysG.

Reaction sequence 8:
1. Chorismate <=> 4-Hydroxybenzoate. Reaction R01302 (PU634_14765), as in step 1 of reaction sequence 4.
2. 4-Hydroxybenzoate + all-trans-Polyprenyl diphosphate => 4-Hydroxy-3-polyprenylbenzoate. Reaction R05000 (ubiA), as in step 2 of reaction sequence 4.
3. 4-Hydroxy-3-polyprenylbenzoate => 2-Polyprenylphenol. Reaction R04985 (ubiD, PU634_14255), as in step 3 of reaction sequence 4.
4. 2-Polyprenylphenol => 2-Polyprenyl-6-hydroxyphenol. 2-Polyprenylphenol + Prephenate + Acceptor <=> 2-Polyprenyl-6-hydroxyphenol + Phenylpyruvate + CO2 + Reduced acceptor (R13439, EC 1.97.1.15). Catalysed by 2-(all-trans-polyprenyl)phenol 6-hydroxylase (prephenate) UbiU: PU634_11020; 2-(all-trans-polyprenyl)phenol 6-hydroxylase (prephenate) UbiV: PU634_11025.
5. 2-Polyprenyl-6-hydroxyphenol => 2-Polyprenyl-6-methoxyphenol. Reaction R08769 (ubiG), as in step 5 of reaction sequence 4.
6. 2-Polyprenyl-6-methoxyphenol => 2-Methoxy-6-all-trans-polyprenyl-1,4-benzoquinol. 2-Polyprenyl-6-methoxyphenol + Prephenate + Acceptor <=> 2-Methoxy-6-all-trans-polyprenyl-1,4-benzoquinol + Phenylpyruvate + CO2 + Reduced acceptor (R13440, EC 1.97.1.15). Catalysed by 2-(all-trans-polyprenyl)phenol 6-hydroxylase (prephenate) UbiU: PU634_11020; 2-(all-trans-polyprenyl)phenol 6-hydroxylase (prephenate) UbiV: PU634_11025.
7. 2-Methoxy-6-all-trans-polyprenyl-1,4-benzoquinol => 5-Methoxy-2-methyl-3-(all-trans-polyprenyl)benzene-1,4-diol. Reaction R09737 (ubiE), as in step 7 of reaction sequence 4.
8. 5-Methoxy-2-methyl-3-(all-trans-polyprenyl)benzene-1,4-diol => 3-Demethylubiquinol. 5-Methoxy-2-methyl-3-(all-trans-polyprenyl)benzene-1,4-diol + Prephenate + Acceptor <=> 3-Demethylubiquinol + Phenylpyruvate + CO2 + Reduced acceptor (R13441, EC 1.97.1.15). Catalysed by 2-(all-trans-polyprenyl)phenol 6-hydroxylase (prephenate) UbiU: PU634_11020; 2-(all-trans-polyprenyl)phenol 6-hydroxylase (prephenate) UbiV: PU634_11025.
9. 3-Demethylubiquinol => Ubiquinol. Reaction R12657 (ubiG), as in step 9 of reaction sequence 4.

Reaction sequence 9:
1. D-Erythrose 4-phosphate <=> 4-Phospho-D-erythronate. D-Erythrose 4-phosphate + NAD+ + H2O <=> 4-Phospho-D-erythronate + NADH + H+ (R01825, EC 1.2.1.72). Catalysed by D-erythrose 4-phosphate dehydrogenase: epd (PU634_10675).
2. 4-Phospho-D-erythronate <=> 2-Oxo-3-hydroxy-4-phosphobutanoate. 4-Phospho-D-erythronate + NAD+ <=> 2-Oxo-3-hydroxy-4-phosphobutanoate + NADH + H+ (R04210, EC 1.1.1.290). Catalysed by erythronate-4-phosphate dehydrogenase: PU634_09025.
3. 2-Oxo-3-hydroxy-4-phosphobutanoate <=> O-Phospho-4-hydroxy-L-threonine. O-Phospho-4-hydroxy-L-threonine + 2-Oxoglutarate <=> 2-Oxo-3-hydroxy-4-phosphobutanoate + L-Glutamate (R05085, EC 2.6.1.52). Catalysed by phosphoserine aminotransferase: serC (PU634_06185).
4. O-Phospho-4-hydroxy-L-threonine => 2-Amino-3-oxo-4-phosphonooxybutyrate. O-Phospho-4-hydroxy-L-threonine + NAD+ <=> 2-Amino-3-oxo-4-phosphonooxybutyrate + NADH + H+ (R05681, EC 1.1.1.262). Catalysed by 4-hydroxythreonine-4-phosphate dehydrogenase: pdxA (PU634_12410).
5. 2-Amino-3-oxo-4-phosphonooxybutyrate => 3-Amino-2-oxopropyl phosphate. 2-Amino-3-oxo-4-phosphonooxybutyrate <=> 3-Amino-2-oxopropyl phosphate + CO2 (R07406, EC 1.1.1.262). Catalysed by 4-hydroxythreonine-4-phosphate dehydrogenase: pdxA.
6. 3-Amino-2-oxopropyl phosphate => Pyridoxine phosphate. 3-Amino-2-oxopropyl phosphate + 1-Deoxy-D-xylulose 5-phosphate <=> Pyridoxine phosphate + Orthophosphate + 2 H2O (R05838, EC 2.6.99.2). Catalysed by pyridoxine 5-phosphate synthase: pdxJ (PU634_13295).
7. Pyridoxine phosphate => Pyridoxal phosphate. Pyridoxine phosphate + Oxygen <=> Hydrogen peroxide + Pyridoxal phosphate (R00278, EC 1.4.3.5). Catalysed by pyridoxamine 5'-phosphate oxidase: pdxH (PU634_09985), pdxH (PU634_12080).

Reaction sequence 10:
1. L-Glutamine => Carbamoyl phosphate. 2 ATP + L-Glutamine + HCO3- + H2O <=> 2 ADP + Orthophosphate + L-Glutamate + Carbamoyl phosphate (R00575, EC 6.3.5.5). Catalysed by carbamoyl-phosphate synthase large subunit: carB (PU634_09425); carbamoyl-phosphate synthase small subunit: carA (PU634_09430).
2. Carbamoyl phosphate => N-Carbamoyl-L-aspartate. Carbamoyl phosphate + L-Aspartate <=> Orthophosphate + N-Carbamoyl-L-aspartate (R01397, EC 2.1.3.2). Catalysed by aspartate carbamoyltransferase catalytic subunit: pyrB (PU634_12980); aspartate carbamoyltransferase regulatory subunit: pyrI (PU634_12985).
3. N-Carbamoyl-L-aspartate => (S)-Dihydroorotate. (S)-Dihydroorotate + H2O <=> N-Carbamoyl-L-aspartate (R01993, EC 3.5.2.3). Catalysed by dihydroorotase: pyrC (PU634_00360).

The pathway described above: Biosynthesis of cofactors - Oceanimonas pelagia
KEGG pathway ope01240
Class: Pathway map
